A KEGG organism pathway
Organism: Enterobacter cloacae subsp. cloacae ATCC 13047 (Prokaryotes > Bacteria > Enterobacteria > Enterobacter)
Genes are placed on KEGG's reference pathway by orthology. The organism may not use every step.

[Genes]
- ECL_03905: ribonuclease III [K03685; EC 3.1.26.3]
- ECL_00563: oligoribonuclease [K13288; EC 3.1.-.-]

This pathway is Ribosome biogenesis in eukaryotes - Enterobacter cloacae subsp. cloacae ATCC 13047.
KEGG pathway enc03008
Class: Genetic Information Processing > Translation
